Biosynthesis of nucleotide sugars - Sulfolobus sp. E11-6
KEGG pathway sulo01250
Organism: Sulfolobus sp. E11-6 (Prokaryotes > Archaea > Thermoproteota > Sulfolobus)
Derived from the reference map by orthology, which does not show that the pathway is active here.
Class: Pathway map

UDP-GlcNAc biosynthesis, prokaryotes, Fru-6P => UDP-GlcNAc (module M00909, complete in this genome)
1. D-Fructose 6-phosphate => D-Glucosamine 6-phosphate. L-Glutamine + D-Fructose 6-phosphate <=> L-Glutamate + D-Glucosamine 6-phosphate (R00768, EC 2.6.1.16). Catalysed by glutamine---fructose-6-phosphate transaminase (isomerizing): glmS (GFS33_01505), glmS (GFS33_07480).
2. D-Glucosamine 6-phosphate => alpha-D-Glucosamine 1-phosphate. alpha-D-Glucosamine 1-phosphate <=> D-Glucosamine 6-phosphate (R02060, EC 5.4.2.10). Catalysed by phosphogalactosamine/phosphoglucosamine mutase: glmM (GFS33_02395).
3. alpha-D-Glucosamine 1-phosphate => N-Acetyl-alpha-D-glucosamine 1-phosphate. Acetyl-CoA + alpha-D-Glucosamine 1-phosphate <=> CoA + N-Acetyl-alpha-D-glucosamine 1-phosphate (R05332, EC 2.3.1.157). Catalysed by UDP-N-acetylglucosamine diphosphorylase / glucose-1-phosphate thymidylyltransferase / UDP-N-acetylgalactosamine diphosphorylase / glucosamine-1-phosphate N-acetyltransferase / galactosamine-1-phosphate N-acetyltransferase: GFS33_13280.
4. N-Acetyl-alpha-D-glucosamine 1-phosphate => UDP-N-acetyl-alpha-D-glucosamine. UTP + N-Acetyl-alpha-D-glucosamine 1-phosphate <=> Diphosphate + UDP-N-acetyl-alpha-D-glucosamine (R00416, EC 2.7.7.23). Catalysed by UDP-N-acetylglucosamine diphosphorylase / glucose-1-phosphate thymidylyltransferase / UDP-N-acetylgalactosamine diphosphorylase / glucosamine-1-phosphate N-acetyltransferase / galactosamine-1-phosphate N-acetyltransferase: GFS33_13280.

UDP-GalNAc biosynthesis, Fru-6P => UDP-GalNAc (module M01002, complete in this genome)
1. D-Fructose 6-phosphate => D-Glucosamine 6-phosphate. Reaction R00768 (glmS), as in step 1 of module M00909.
2. D-Glucosamine 6-phosphate <=> D-Galactosamine 6-phosphate. Reaction R12220. No gene is listed for this step.
3. D-Galactosamine 6-phosphate <=> alpha-D-Galactosamine 1-phosphate (R12221, EC 5.4.2.13). Catalysed by phosphogalactosamine/phosphoglucosamine mutase: glmM.
4. alpha-D-Galactosamine 1-phosphate => N-Acetyl-alpha-D-galactosamine 1-phosphate. Acetyl-CoA + alpha-D-Galactosamine 1-phosphate <=> CoA + N-Acetyl-alpha-D-galactosamine 1-phosphate (R12242, EC 2.3.1.276). Catalysed by UDP-N-acetylglucosamine diphosphorylase / glucose-1-phosphate thymidylyltransferase / UDP-N-acetylgalactosamine diphosphorylase / glucosamine-1-phosphate N-acetyltransferase / galactosamine-1-phosphate N-acetyltransferase: GFS33_13280.
5. N-Acetyl-alpha-D-galactosamine 1-phosphate => UDP-N-acetyl-D-galactosamine. UTP + N-Acetyl-alpha-D-galactosamine 1-phosphate <=> Diphosphate + UDP-N-acetyl-D-galactosamine (R10183, EC 2.7.7.83). Catalysed by UDP-N-acetylglucosamine diphosphorylase / glucose-1-phosphate thymidylyltransferase / UDP-N-acetylgalactosamine diphosphorylase / glucosamine-1-phosphate N-acetyltransferase / galactosamine-1-phosphate N-acetyltransferase: GFS33_13280.

GDP-Man biosynthesis, Fru-6P => GDP-Man (module M01000, complete in this genome)
1. D-Fructose 6-phosphate <=> D-Mannose 6-phosphate. D-Mannose 6-phosphate <=> D-Fructose 6-phosphate (R00772, EC 5.3.1.8). Catalysed by glucose/mannose-6-phosphate isomerase: GFS33_09220.
2. D-Mannose 6-phosphate <=> D-Mannose 1-phosphate (R01818, EC 5.4.2.8). Catalysed by phosphomannomutase / phosphoglucomutase: glmM.
3. D-Mannose 1-phosphate => GDP-mannose. GTP + D-Mannose 1-phosphate <=> Diphosphate + GDP-mannose (R00885, EC 2.7.7.13). Catalysed by mannose-1-phosphate guanylyltransferase: GFS33_01815.

dTDP-L-Rha biosynthesis, Glc-1P => dTDP-L-Rha (module M00793, partly present)
1. D-Glucose 1-phosphate => dTDP-glucose. dTTP + D-Glucose 1-phosphate <=> Diphosphate + dTDP-glucose (R02328, EC 2.7.7.24). Catalysed by glucose-1-phosphate thymidylyltransferase: GFS33_01510, GFS33_07140; UDP-N-acetylglucosamine diphosphorylase / glucose-1-phosphate thymidylyltransferase / UDP-N-acetylgalactosamine diphosphorylase / glucosamine-1-phosphate N-acetyltransferase / galactosamine-1-phosphate N-acetyltransferase: GFS33_13280.
2. dTDP-glucose => dTDP-4-oxo-6-deoxy-D-glucose. Reaction R06513. No gene is listed for this step.
3. dTDP-4-oxo-6-deoxy-D-glucose <=> dTDP-4-dehydro-beta-L-rhamnose (R06514, EC 5.1.3.13). Catalysed by dTDP-4-dehydrorhamnose 3,5-epimerase: rfbC (GFS33_07130).
4. dTDP-4-dehydro-beta-L-rhamnose => dTDP-L-rhamnose. dTDP-L-rhamnose + NADP+ <=> dTDP-4-dehydro-beta-L-rhamnose + NADPH + H+ (R02777, EC 1.1.1.133). Catalysed by dTDP-4-dehydrorhamnose reductase: GFS33_07135.

Further reactions
alpha-D-Glucose 6-phosphate => D-Glucose 1-phosphate. D-Glucose 1-phosphate <=> alpha-D-Glucose 6-phosphate (R00959, EC 5.4.2.2). Catalysed by phosphomannomutase / phosphoglucomutase: glmM.
UDP-glucose <=> UDP-alpha-D-galactose (R00291, EC 5.1.3.2). Catalysed by UDP-glucose 4-epimerase: GFS33_02630.
alpha-D-Glucose 6-phosphate <=> D-Fructose 6-phosphate (R13199, EC 5.3.1.9). Catalysed by glucose/mannose-6-phosphate isomerase: GFS33_09220.
UDP-glucose => UDP-6-sulfoquinovose. UDP-glucose + Sulfite <=> UDP-6-sulfoquinovose + H2O (R05775, EC 3.13.1.1). Catalysed by UDP-sulfoquinovose synthase: GFS33_06350.

Modules complete in this genome
UDP-GlcNAc biosynthesis, prokaryotes, Fru-6P => UDP-GlcNAc (M00909)
UDP-GalNAc biosynthesis, Fru-6P => UDP-GalNAc (M01002)
GDP-Man biosynthesis, Fru-6P => GDP-Man (M01000)
